Path2Models BMID000000140756: Pantothenate and CoA biosynthesis
Organism: Bacteriovorax marinus (strain ATCC BAA-682 / DSM 15412 / SJ)
18 reactions and 21 genes.
The model assigns no subsystems; reactions are grouped by the KEGG pathway of their KEGG reaction, so a group may be only a fragment of its pathway. Arrows are two-way because the pipeline did not curate directions.

reaction | equation | compartment | EC | gene rule | PMID
L-aspartate 1-carboxy-lyase (beta-alanine-forming) | H(+) + L-aspartate(1-) <-> CO(2) + beta-alanine zwitterion | intracellular | 4.1.1.11, 4.1.1.15 | BMS_1542 or MetaCyc_GJBX_1471_MONOMER | -
(R)-Pantoate:beta-alanine ligase (AMP-forming) | H(+) + diphosphate(3-) + AMP + (R)-pantothenate <-> beta-alanine zwitterion + ATP + (R)-pantoate | intracellular | 6.3.2.1 | BMS_0602 or MetaCyc_GJBX_582_MONOMER | -
Pantothenate amidohydrolase | H2O + (R)-pantothenate <-> beta-alanine zwitterion + (R)-pantoate | intracellular | 3.5.1.22 | BMS_0602 | -
(R)-Pantoate:NADP+ 2-oxidoreductase | H(+) + NADPH + 2-dehydropantoate <-> NADP(+) + (R)-pantoate | intracellular | 1.1.1.169 | - | -
2,3-Dihydroxy-3-methylbutanoate:NADP+ oxidoreductase (isomerizing) | H(+) + 2-acetyllactate + NADPH <-> NADP(+) + 2,3-dihydroxy-3-methylbutanoate | intracellular | 1.1.1.86 | BMS_0609 or MetaCyc_GJBX_589_MONOMER | -
2,3-Dihydroxy-3-methylbutanoate hydro-lyase | 2,3-dihydroxy-3-methylbutanoate <-> H2O + 3-methyl-2-oxobutanoate | intracellular | 4.2.1.9 | - | -
L-Valine:2-oxoglutarate aminotransferase | 3-methyl-2-oxobutanoate + L-glutamate <-> L-valine zwitterion + 2-oxoglutarate | intracellular | 2.6.1.42, 2.6.1.6 | BMS_0610 or BMS_2294 or BMS_2509 or BMS_3181 or MetaCyc_GJBX_2384_MONOMER | -
5,10-Methylenetetrahydrofolate:3-methyl-2-oxobutanoate hydroxymethyltransferase | (6R)-5,10-methylenetetrahydrofolate + H2O + 3-methyl-2-oxobutanoate <-> (6S)-5,6,7,8-tetrahydrofolate + 2-dehydropantoate | intracellular | 2.1.2.11 | BMS_0608 or MetaCyc_GJBX_588_MONOMER | -
N-[(R)-4'-Phosphopantothenoyl]-L-cysteine carboxy-lyase | H(+) + N-[(R)-4-phosphonatopantothenoyl]-L-cysteinate <-> CO(2) + D-pantetheine 4'-phosphate | intracellular | 4.1.1.36 | BMS_0603 or MetaCyc_GJBX_583_MONOMER | -
pyruvate:pyruvate acetaldehydetransferase (decarboxylating) | H(+) + 2 pyruvate <-> CO(2) + 2-acetyllactate | intracellular | 2.2.1.6, 4.1.3.18 | - | -
ATP:pantothenate 4'-phosphotransferase | H(+) + D-pantetheine 4'-phosphate + ADP <-> pantetheine + ATP | intracellular | 2.7.1.33, 2.7.1.34 | BMS_0607 | -
ATP:pantetheine-4'-phosphate adenylyltransferase | H(+) + ATP + D-pantetheine 4'-phosphate <-> diphosphate(3-) + 3'-dephospho-CoA(2-) | intracellular | 2.7.7.3 | BMS_2650 or MetaCyc_GJBX_2519_MONOMER | -
ATP:dephospho-CoA 3'-phosphotransferase | H(+) + CoA + ADP <-> ATP + 3'-dephospho-CoA(2-) | intracellular | 2.7.1.24 | BMS_0570 or MetaCyc_GJBX_553_MONOMER | -
Dephospho-CoA nucleotidohydrolase | H2O + 3'-dephospho-CoA(2-) <-> 2 H(+) + AMP + D-pantetheine 4'-phosphate | intracellular | 3.6.1.9 | BMS_2650 | -
(R)-4'-Phosphopantothenate:L-cysteine ligase | H(+) + diphosphate(3-) + AMP + N-[(R)-4-phosphonatopantothenoyl]-L-cysteinate <-> ATP + (R)-4'-phosphopantothenate + L-cysteine zwitterion | intracellular | 6.3.2.5 | BMS_0603 | -
(R)-4'-Phosphopantothenate:L-cysteine ligase | (R)-4'-phosphopantothenate + L-cysteine zwitterion + CTP(3-) <-> H(+) + diphosphate(3-) + CMP + N-[(R)-4-phosphonatopantothenoyl]-L-cysteinate | intracellular | 6.3.2.5 | BMS_0603 or MetaCyc_GJBX_583_MONOMER | -
ATP:pantothenate 4'-phosphotransferase | H(+) + N-[(R)-4-phosphonatopantothenoyl]-L-cysteinate + ADP <-> ATP + N-[(R)-pantothenoyl]-L-cysteinate | intracellular | 2.7.1.33 | BMS_0607 | -
ATP:pantothenate 4'-phosphotransferase | H(+) + (R)-4'-phosphopantothenate + ADP <-> ATP + (R)-pantothenate | intracellular | 2.7.1.33 | BMS_0607 or MetaCyc_GJBX_587_MONOMER | -